# Thiamine metabolism - Salinibacterium sp. UTAS2018
KEGG pathway sala00730
Organism: Salinibacterium sp. UTAS2018 (Prokaryotes > Bacteria > Actinomycetota > Salinibacterium)
The steps and any description are KEGG's general ones. This genome's genes are matched to them by orthology.
Only part of this genome's gene assignments is listed here.
Class: Metabolism > Metabolism of cofactors and vitamins

Thiamine salvage pathway, HMP/HET => TMP (module M00899, complete in this genome):
1. 5-(2-Hydroxyethyl)-4-methylthiazole => 4-Methyl-5-(2-phosphooxyethyl)thiazole. ATP + 5-(2-Hydroxyethyl)-4-methylthiazole <=> ADP + 4-Methyl-5-(2-phosphooxyethyl)thiazole (R04448, EC 2.7.1.50). Catalysed by hydroxyethylthiazole kinase: ESZ53_01280.
2. New starting compound: 4-Amino-5-hydroxymethyl-2-methylpyrimidine => 4-Amino-2-methyl-5-(phosphooxymethyl)pyrimidine. ATP + 4-Amino-5-hydroxymethyl-2-methylpyrimidine <=> ADP + 4-Amino-2-methyl-5-(phosphooxymethyl)pyrimidine (R03471, EC 2.7.1.49). Catalysed by hydroxymethylpyrimidine/phosphomethylpyrimidine kinase: ESZ53_01290.
3. 4-Amino-2-methyl-5-(phosphooxymethyl)pyrimidine => 4-Amino-5-hydroxymethyl-2-methylpyrimidine diphosphate. ATP + 4-Amino-2-methyl-5-(phosphooxymethyl)pyrimidine <=> ADP + 4-Amino-5-hydroxymethyl-2-methylpyrimidine diphosphate (R04509, EC 2.7.4.7). Catalysed by hydroxymethylpyrimidine/phosphomethylpyrimidine kinase: ESZ53_01290.
4. 4-Amino-5-hydroxymethyl-2-methylpyrimidine diphosphate + 4-Methyl-5-(2-phosphooxyethyl)thiazole => Thiamin monophosphate. 4-Amino-5-hydroxymethyl-2-methylpyrimidine diphosphate + 4-Methyl-5-(2-phosphooxyethyl)thiazole <=> Diphosphate + Thiamin monophosphate (R03223, EC 2.5.1.3). Catalysed by thiamine-phosphate pyrophosphorylase: thiE (ESZ53_01285).

Thiamine biosynthesis, archaea, AIR (+ NAD+) => TMP/TPP (module M00896, partly present):
1. Glycine + NAD+ => ADP-5-ethyl-4-methylthiazole-2-carboxylate. Reaction R12026.
2. ADP-5-ethyl-4-methylthiazole-2-carboxylate => 2-(2-Carboxy-4-methylthiazol-5-yl)ethyl phosphate. Reaction R10711.
3. New starting compound: Aminoimidazole ribotide => 4-Amino-2-methyl-5-(phosphooxymethyl)pyrimidine. Reaction R03472.
4. 4-Amino-2-methyl-5-(phosphooxymethyl)pyrimidine => 4-Amino-5-hydroxymethyl-2-methylpyrimidine diphosphate. Reaction R04509 (ESZ53_01290), as in step 3 of module M00899.
5. 4-Amino-5-hydroxymethyl-2-methylpyrimidine diphosphate + 2-(2-Carboxy-4-methylthiazol-5-yl)ethyl phosphate => Thiamin monophosphate. 4-Amino-5-hydroxymethyl-2-methylpyrimidine diphosphate + 2-(2-Carboxy-4-methylthiazol-5-yl)ethyl phosphate <=> Thiamin monophosphate + Diphosphate + CO2 (R10712, EC 2.5.1.3). Catalysed by thiamine-phosphate pyrophosphorylase: thiE.
6. Thiamin monophosphate => Thiamin diphosphate. ATP + Thiamin monophosphate <=> ADP + Thiamin diphosphate (R00617, EC 2.7.4.16). Catalysed by thiamine-monophosphate kinase: thiL (ESZ53_05105).

Further reactions:
- Thiamin monophosphate => Thiamine. Thiamin monophosphate + H2O <=> Thiamine + Orthophosphate (R02135, EC 3.1.3.100). Catalysed by ribosome biogenesis GTPase / thiamine phosphate phosphatase: rsgA (ESZ53_01130).
- Thiamin diphosphate => Thiamin monophosphate. Thiamin diphosphate + H2O <=> Thiamin monophosphate + Orthophosphate (R00615, EC 3.6.1.-). Catalysed by ribosome biogenesis GTPase / thiamine phosphate phosphatase: rsgA.
- Thiamin diphosphate => Thiamin triphosphate. Thiamin diphosphate + ADP <=> Thiamin triphosphate + AMP (R11319, EC 2.7.4.3). Catalysed by adenylate kinase: ESZ53_07100.
- D-Glyceraldehyde 3-phosphate + Pyruvate => 1-Deoxy-D-xylulose 5-phosphate. Pyruvate + D-Glyceraldehyde 3-phosphate <=> 1-Deoxy-D-xylulose 5-phosphate + CO2 (R05636, EC 2.2.1.7). Catalysed by 1-deoxy-D-xylulose-5-phosphate synthase: dxs (ESZ53_03205).
- [Enzyme]-cysteine + L-Cysteine => [Enzyme]-S-sulfanylcysteine. [Enzyme]-cysteine + L-Cysteine <=> [Enzyme]-S-sulfanylcysteine + L-Alanine (R07460, EC 2.8.1.7). Catalysed by cysteine desulfurase: ESZ53_03655, ESZ53_04755.

Modules complete in this genome:
- Thiamine salvage pathway, HMP/HET => TMP (M00899)
